One subsystem of blankName (saracardoso/Metabolic_Models), a genome-scale metabolic model of Homo sapiens: 572 reactions and 55 genes (part 4 of 4).

425. efflux of AM4N (cyclosporine) into portal blood
   AM4N (cyclosporine) [cytosol] -> AM4N (cyclosporine) [extracellular]
   Evidence: PMID 8849485, 1389941, 8361996, 8595701 Closed in the default model.

426. AM4NCSitr
   AM4N (cyclosporine) [cytosol] -> AM4N (cyclosporine) [endoplasmic reticulum] Closed in the default model.

427. oxidation of cyclosporine to AM9 in hepatocytes, EC 1.14.13.-, 1.14.14.1
   H+ + NADPH + O2 + cyclosporine -> H2O + NADP+ + AM9 (cyclosporine)  (endoplasmic reticulum)
   Genes: CYP3A5 or CYP3A4
   Evidence: PMID 8361996, 2568911, 10503812 Closed in the default model.

428. AM9CSAitr
   AM9 (cyclosporine) [endoplasmic reticulum] -> AM9 (cyclosporine) [cytosol] Closed in the default model.

429. efflux of AM9-cyclosporine into bile
   ATP [cytosol] + H2O [cytosol] + AM9 (cyclosporine) [cytosol] -> ADP [cytosol] + H+ [cytosol] + Pi [cytosol] + AM9 (cyclosporine) [extracellular]
   Evidence: PMID 8361996, 8595701, 3276417, 1788988 Closed in the default model.

430. efflux of AM9 (cyclosporine) into portal blood
   AM9 (cyclosporine) [cytosol] -> AM9 (cyclosporine) [extracellular]
   Evidence: PMID 8849485, 1389941, 8361996, 8595701 Closed in the default model.

431. excretion of carboxy-gliclazide into bile
   ATP [cytosol] + H2O [cytosol] + carboxy-gliclazide [cytosol] -> ADP [cytosol] + H+ [cytosol] + Pi [cytosol] + carboxy-gliclazide [extracellular]
   Evidence: PMID 1794262 Closed in the default model.

432. oxidation of methyl-hydroxy-gliclazide to carboxy-gliclazide in hepatocytes
   O2 + Methyl-hydroxy-gliclazide -> H+ + H2O + carboxy-gliclazide  (endoplasmic reticulum)
   Evidence: PMID 18204476, 1794262, 17517049, 8825191, 3984386 Closed in the default model.

433. CRGLZitr
   carboxy-gliclazide [endoplasmic reticulum] -> carboxy-gliclazide [cytosol] Closed in the default model.

434. excretion of carboxy-gliclazide into hepatic vein
   carboxy-gliclazide [cytosol] -> carboxy-gliclazide [extracellular]
   Evidence: PMID 8825191 Closed in the default model.

435. hydroxylation of cerivastatin-M1 to M24 in hepatocytes, EC 1.14.14.1, 1.14.13.-
   H+ + NADPH + O2 + cerivastatin-M1 -> H2O + NADP+ + cerivastatin-M24  (endoplasmic reticulum)
   Genes: CYP2C8 or CYP3A4
   Evidence: PMID 10976657, 12433802, 9172950, 10976657, 20739906, 9804052, 11129127 Closed in the default model.

436. CRVSM24itr
   cerivastatin-M24 [endoplasmic reticulum] -> cerivastatin-M24 [cytosol] Closed in the default model.

437. efflux of cerivastatin-M24 into bile
   ATP [cytosol] + H2O [cytosol] + cerivastatin-M24 [cytosol] -> ADP [cytosol] + H+ [cytosol] + Pi [cytosol] + cerivastatin-M24 [extracellular]
   Genes: ABCG2 Closed in the default model.

438. exit of cerivastatin-M24 into hepatic vein
   cerivastatin-M24 [cytosol] -> cerivastatin-M24 [extracellular]
   Evidence: PMID 10976657 Closed in the default model.

439. exit of cerivastatin-M1 into hepatic vein
   cerivastatin-M1 [cytosol] -> cerivastatin-M1 [extracellular]
   Evidence: PMID 10976657 Closed in the default model.

440. demethylation of cerivastatin-M23 to M24 in hepatocytes, EC 1.14.14.1, 1.14.13.-
   2 H+ + NADPH + O2 + SAH + cerivastatin-M23 -> H2O2 + NADP+ + SAM + cerivastatin-M24  (endoplasmic reticulum)
   Genes: CYP2C8 or CYP3A4
   Evidence: PMID 10976657, 12433802, 9172950, 10976657, 20739906, 9804052, 11129127 Closed in the default model.

441. cerivastatin uptake by hepatocytes by active transport
   ATP [cytosol] + H2O [cytosol] + cerivastatin [extracellular] -> ADP [cytosol] + H+ [cytosol] + Pi [cytosol] + cerivastatin [cytosol]
   Evidence: PMID 10976657 Closed in the default model.

442. efflux of cerivastatin by P-gp or BCRP from the enterocytes into lumen, EC 3.6.3.44
   ATP [cytosol] + H2O [cytosol] + cerivastatin [cytosol] -> ADP [cytosol] + H+ [cytosol] + Pi [cytosol] + cerivastatin [extracellular]
   Genes: ABCB1 or ABCG2
   Evidence: PMID 20103563 Closed in the default model.

443. cerivastatin uptake by enterocytes
   cerivastatin [extracellular] -> cerivastatin [cytosol]
   Evidence: PMID 10976657 Closed in the default model.

444. CRVSitr
   cerivastatin [cytosol] -> cerivastatin [endoplasmic reticulum] Closed in the default model.

445. demethylation of cerivastatin to M1 in hepatocytes, EC 1.14.14.1, 1.14.13.-
   2 H+ + NADPH + O2 + SAH + cerivastatin -> H2O2 + NADP+ + SAM + cerivastatin-M1  (endoplasmic reticulum)
   Genes: CYP2C8 or CYP3A4
   Evidence: PMID 12433802, 9172950, 10976657, 20739906, 9804052, 11129127 Closed in the default model.

446. glucuronidation of cerivastatin-M1, EC 2.4.1.17
   UDP-glucuronate + cerivastatin-M1 -> H+ + UDP + cerivastatin-M1-glucuronide  (endoplasmic reticulum)
   Genes: UGT1A1 or UGT1A3
   Evidence: PMID 9172950, 11950779, 15801541

447. beta-glucuronidase of cerivastatin-M1-glucuronide to M1 form, EC 3.2.1.31
   H2O + cerivastatin-M1-glucuronide -> glucuronate + cerivastatin-M1  (endoplasmic reticulum)
   Genes: GUSB
   Evidence: PMID 9172950, 11950779, 15801541

448. spontaneous conversion of glucuronide to cerivastatin-M22 in hepatocytes
   SAM + cerivastatin-M1-glucuronide -> glucuronate + H+ + SAH + cerivastatin-M22  (endoplasmic reticulum)
   Evidence: PMID 9172950, 11950779, 15801541 Closed in the default model.

449. CRVSM22itr
   cerivastatin-M22 [endoplasmic reticulum] -> cerivastatin-M22 [cytosol] Closed in the default model.

450. de-lactonization of cerivastatin-M22 to cerivastatin-M1 in hepatocytes
   H+ + H2O + SAH + cerivastatin-M22 -> SAM + cerivastatin-M1  (cytosol)
   Evidence: PMID 9172950, 11950779, 15801541 Closed in the default model.

451. efflux of cerivastatin-M1 into bile
   ATP [cytosol] + H2O [cytosol] + cerivastatin-M1 [cytosol] -> ADP [cytosol] + H+ [cytosol] + Pi [cytosol] + cerivastatin-M1 [extracellular]
   Genes: ABCG2 Closed in the default model.

452. hydroxylation of cerivastatin to M23 in hepatocytes, EC 1.14.14.1
   H+ + NADPH + O2 + cerivastatin -> H2O + NADP+ + cerivastatin-M23  (endoplasmic reticulum)
   Genes: CYP2C8
   Evidence: PMID 12433802, 9172950, 10976657, 20739906, 9804052, 11129127 Closed in the default model.

453. glucuronidation of cerivastatin-M23, EC 2.4.1.17
   UDP-glucuronate + cerivastatin-M23 -> H+ + UDP + cerivastatin-M23-glucuronide  (endoplasmic reticulum)
   Genes: UGT1A1 or UGT1A3
   Evidence: PMID 9172950, 11950779, 15801541

454. beta-glucuronidase of cerivastatin-M23-glucuronide to M23 form, EC 3.2.1.31
   H2O + cerivastatin-M23-glucuronide -> glucuronate + cerivastatin-M23  (endoplasmic reticulum)
   Genes: GUSB
   Evidence: PMID 9172950, 11950779, 15801541

455. spontaneous conversion of glucuronide to cerivastatin-M31 in hepatocytes
   SAM + cerivastatin-M23-glucuronide -> glucuronate + H+ + SAH + cerivastatin-M31  (endoplasmic reticulum)
   Evidence: PMID 9172950, 11950779, 15801541 Closed in the default model.

456. cerivastatin uptake by hepatocytes
   HCO3- [cytosol] + cerivastatin [extracellular] -> HCO3- [extracellular] + cerivastatin [cytosol]
   Genes: SLCO1B1 Closed in the default model.

457. uptake of cyclosporine by the enterocytes
   cyclosporine [extracellular] -> cyclosporine [cytosol]
   Evidence: PMID 1540489 Closed in the default model.

458. efflux of cyclosporine by P-gp from the enterocytes into lumen, EC 3.6.3.44
   ATP [cytosol] + H2O [cytosol] + cyclosporine [cytosol] -> ADP [cytosol] + H+ [cytosol] + Pi [cytosol] + cyclosporine [extracellular]
   Genes: ABCB1
   Evidence: PMID 20103563 Closed in the default model.

459. CSAitr
   cyclosporine [cytosol] -> cyclosporine [endoplasmic reticulum] Closed in the default model.

460. formation of deoxy-fluvastatin-dinor, EC 1.3.3.6, 4.2.1.17, 1.1.1.35, 2.3.1.16
   CoA + H2O + NAD+ + fluvastatin -> acetyl-CoA + H+ + H2O2 + NADH + deoxy-fluvastatin-dinor  (peroxisome)
   Genes: ACAA1 or EHHADH or HSD17B4 or ACOX1
   Evidence: PMID 9804052, 8104114 Closed in the default model.

461. oxidation of fluvastatin to N-desisopropyl-fluvastatin in hepatocytes, EC 1.14.13.-
   4 H+ + NADPH + O2 + 3 SAH + fluvastatin -> H2O2 + NADP+ + 3 SAM + N-desisopropyl-fluvastatin  (endoplasmic reticulum)
   Genes: CYP2C9
   Evidence: PMID 10064574, 11368292, 8104114, 9804052 Closed in the default model.

462. excretion of dehydro-gliclazide into bile
   ATP [cytosol] + H2O [cytosol] + dehydro-gliclazide [cytosol] -> ADP [cytosol] + H+ [cytosol] + Pi [cytosol] + dehydro-gliclazide [extracellular]
   Evidence: PMID 1794262 Closed in the default model.

463. dehydrogenation of gliclazide to dehydro-gliclazide in hepatocytes
   NADP+ + Gliclazide -> H+ + NADPH + dehydro-gliclazide  (cytosol)
   Evidence: PMID 8825191 Closed in the default model.

464. excretion of dehydro-gliclazide into hepatic vein
   dehydro-gliclazide [cytosol] -> dehydro-gliclazide [extracellular]
   Evidence: PMID 8825191 Closed in the default model.

465. oxidation of pravastatin to desacyl pravastatin in hepatocytes, EC 1.14.13.-
   6 H+ + NADPH + 5 SAH + pravastatin -> 2 H2O + NADP+ + 5 SAM + desacyl dehydro-pravastatin  (endoplasmic reticulum)
   Genes: CYP3A4
   Evidence: PMID 9929499, 1680649, 9804052, 11192474

466. DSPVSitr
   desacyl dehydro-pravastatin [endoplasmic reticulum] <-> desacyl dehydro-pravastatin [cytosol]

467. efflux of desacyl dehydro-pravastatin into bile
   ATP [cytosol] + H2O [cytosol] + desacyl dehydro-pravastatin [cytosol] -> ADP [cytosol] + H+ [cytosol] + Pi [cytosol] + desacyl dehydro-pravastatin [extracellular]
   Genes: ABCC2 or ABCB11 or ABCG2
   Evidence: PMID 16714062, 17177112 Closed in the default model.

468. exit of desacyl dehydro-pravastatin into hepatic vein
   desacyl dehydro-pravastatin [cytosol] <-> desacyl dehydro-pravastatin [extracellular]
   Evidence: PMID 1680649, 11192473, 9804052, 16714062, 18563955

469. formation of epoxy derivative of tacrolimus in hepatocytes
   3 H+ + O2 + 3 SAH + Tacrolimus -> 3 SAM + 31-O-Desmethyl,19-Hydroxy,37, 39-Epoxy-tacrolimus  (endoplasmic reticulum)
   Evidence: PMID 12190331, 7536652, 17965516, 16501005 Closed in the default model.

470. glucuronidation of fluvastatin
   UDP-glucuronate + fluvastatin -> H+ + UDP + fluvstatin-glucuronide  (endoplasmic reticulum)
   Evidence: PMID 15801541, 11950779, 8104114 Closed in the default model.

471. spontaneous conversion of glucuronide to trans-lactone-fluvastatin in hepatocytes
   fluvstatin-glucuronide -> glucuronate + trans-lactone-fluvastatin  (endoplasmic reticulum)
   Evidence: PMID 15801541, 11950779, 8104114 Closed in the default model.

472. hydrolysis of lactone to fluvastatin in hepatocytes
   H2O + trans-lactone-fluvastatin -> fluvastatin  (endoplasmic reticulum)
   Evidence: PMID 15801541, 11950779, 8104114 Closed in the default model.

473. TLACFVSitr
   trans-lactone-fluvastatin [endoplasmic reticulum] -> trans-lactone-fluvastatin [cytosol] Closed in the default model.

474. exit of trans-lactone-fluvastatin into hepatic vein for excretion in urine
   trans-lactone-fluvastatin [cytosol] -> trans-lactone-fluvastatin [extracellular]
   Evidence: PMID 8104114, 11368292 Closed in the default model.

475. efflux of fluvastatin into bile for excretion into faeces
   ATP [cytosol] + H2O [cytosol] + fluvastatin [cytosol] -> ADP [cytosol] + H+ [cytosol] + Pi [cytosol] + fluvastatin [extracellular] Closed in the default model.

476. uptake of fluvastatin by enterocytes
   HCO3- [cytosol] + fluvastatin [extracellular] -> HCO3- [extracellular] + fluvastatin [cytosol]
   Genes: SLCO2B1 Closed in the default model.

477. efflux of fluvastatin from enterocytes into portal blood
   fluvastatin [cytosol] -> fluvastatin [extracellular]
   Evidence: PMID 11368292 Closed in the default model.

478. threo isomer formation of fluvastatin
   fluvastatin -> threo-isomer of fluvastain  (cytosol)
   Evidence: PMID 8104114 Closed in the default model.

479. exit of threo-isomer of fluvastain into hepatic vein for excretion in urine
   threo-isomer of fluvastain [cytosol] -> threo-isomer of fluvastain [extracellular]
   Evidence: PMID 8104114, 11368292 Closed in the default model.

480. FVSitx
   fluvastatin [cytosol] -> fluvastatin [peroxisome] Closed in the default model.

481. FVSCOAhc
   ATP + CoA + fluvastatin -> AMP + PPi + fluvastatin-CoA form  (cytosol) Closed in the default model.

482. FVSCOAitx
   fluvastatin-CoA form [cytosol] -> fluvastatin-CoA form [peroxisome] Closed in the default model.

483. beta oxidation (4 cycles) & CYP oxidation of fluvastatin-CoA to des-isoproylpropionic-acid-fluvastatin-CoA in hepatocytes, EC 1.3.3.6, 4.2.1.17, 1.1.1.35, 2.3.1.16, 1.14.13.-
   4 CoA + 2 H2O + 4 NAD+ + NADPH + 2 O2 + fluvastatin-CoA form -> 4 acetyl-CoA + 3 H+ + 2 H2O2 + 4 NADH + NADP+ + des-isoproylpropionic-acid-fluvastatin-CoA  (peroxisome)
   Genes: ACAA1 or EHHADH or HSD17B4 or CYP2C9 or ACOX1
   Evidence: PMID 9804052, 8104114 Closed in the default model.

484. PROFVSCOAitx
   des-isoproylpropionic-acid-fluvastatin-CoA [peroxisome] -> des-isoproylpropionic-acid-fluvastatin-CoA [cytosol] Closed in the default model.

485. thioesterase/ hydrolase for release of des-isoproylpropionic-acid-fluvastatin in hepatocytes
   H2O + 2 SAM + des-isoproylpropionic-acid-fluvastatin-CoA -> CoA + 2 H+ + 2 SAH + des-isoproylpropionic-acid-fluvastatin  (cytosol)
   Evidence: PMID 9804052, 8104114 Closed in the default model.

486. exit of des-isoproylpropionic-acid-fluvastatin into hepatic vein
   des-isoproylpropionic-acid-fluvastatin [cytosol] -> des-isoproylpropionic-acid-fluvastatin [extracellular]
   Evidence: PMID 8104114, 11368292 Closed in the default model.

487. FVSitr
   fluvastatin [cytosol] -> fluvastatin [endoplasmic reticulum] Closed in the default model.

488. excretion of gliclazide into bile
   ATP [cytosol] + H2O [cytosol] + Gliclazide [cytosol] -> ADP [cytosol] + H+ [cytosol] + Pi [cytosol] + Gliclazide [extracellular]
   Evidence: PMID 1794262 Closed in the default model.

489. uptake of gliclazide into enterocytes
   Gliclazide [extracellular] -> Gliclazide [cytosol]
   Evidence: PMID 18844675, 1794262 Closed in the default model.

490. GLZitr
   Gliclazide [cytosol] -> Gliclazide [endoplasmic reticulum] Closed in the default model.

491. oxidation of gliclazide to methyl-hydroxy-gliclazide in hepatocytes, EC 1.14.13.-, 1.14.14.1
   H+ + NADPH + O2 + Gliclazide -> H2O + NADP+ + Methyl-hydroxy-gliclazide  (endoplasmic reticulum)
   Genes: CYP2C18 or CYP2C9 or CYP2C19
   Evidence: PMID 18204476, 1794262, 17517049, 8825191, 3984386 Closed in the default model.

492. MHGLZitr
   Methyl-hydroxy-gliclazide [endoplasmic reticulum] -> Methyl-hydroxy-gliclazide [cytosol] Closed in the default model.

493. excretion of Methyl-hydroxy-gliclazide into bile
   ATP [cytosol] + H2O [cytosol] + Methyl-hydroxy-gliclazide [cytosol] -> ADP [cytosol] + H+ [cytosol] + Pi [cytosol] + Methyl-hydroxy-gliclazide [extracellular]
   Evidence: PMID 1794262 Closed in the default model.

494. excretion of Methyl-hydroxy-gliclazide into hepatic vein
   Methyl-hydroxy-gliclazide [cytosol] -> Methyl-hydroxy-gliclazide [extracellular]
   Evidence: PMID 8825191 Closed in the default model.

495. oxidation of losartan to active metabolite EXP3174 (M6) in hepatocytes, EC 1.14.13.-
   O2 + Losartan -> H+ + H2O + Losartan-E3174/ losartan-M6  (endoplasmic reticulum)
   Genes: CYP2C9 or CYP3A4
   Evidence: PMID 16029066, 7736913, 1352222, 8529329, 7736926, 11408373 Closed in the default model.

496. glucuronidation of losartan-M6 to losartan-M4 in hepatocytes
   UDP-glucuronate + Losartan-E3174/ losartan-M6 -> UDP + Losartan-M4 (glucuronide derivative)  (endoplasmic reticulum)
   Evidence: PMID 16029066, 1352222, 18378273 Closed in the default model.

497. LST4EXPitr
   Losartan-E3174/ losartan-M6 [endoplasmic reticulum] -> Losartan-E3174/ losartan-M6 [cytosol] Closed in the default model.

498. uptake of Losartan-E3174 into hepatocytes
   chloride [cytosol] + Losartan-E3174/ losartan-M6 [extracellular] -> chloride [extracellular] + Losartan-E3174/ losartan-M6 [cytosol]
   Evidence: PMID 12024214 Closed in the default model.

499. efflux of Torasemide-M1 into hepatic vein
   chloride [extracellular] + Torasemide-M1 [cytosol] -> chloride [cytosol] + Torasemide-M1 [extracellular]
   Evidence: PMID 9474471 Closed in the default model.

500. uptake of Losartan-N2-glucuronide / Losartan-M7 into hepatocytes
   chloride [cytosol] + Losartan-N2-glucuronide / Losartan-M7 [extracellular] -> chloride [extracellular] + Losartan-N2-glucuronide / Losartan-M7 [cytosol]
   Evidence: PMID 12024214 Closed in the default model.

501. efflux of Torasemide-M3 into hepatic vein
   chloride [extracellular] + Torasemide-M3 [cytosol] -> chloride [cytosol] + Torasemide-M3 [extracellular]
   Evidence: PMID 9474471 Closed in the default model.

502. uptake of losartan via antiport into enterocytes
   chloride [cytosol] + Losartan [extracellular] -> chloride [extracellular] + Losartan [cytosol]
   Evidence: PMID 12024214 Closed in the default model.

503. efflux of Torasemide-M5 into hepatic vein
   chloride [extracellular] + Torasemide-M5 [cytosol] -> chloride [cytosol] + Torasemide-M5 [extracellular]
   Evidence: PMID 9474471 Closed in the default model.

504. efflux of Torasemide into hepatic vein
   chloride [extracellular] + Torasemide [cytosol] -> chloride [cytosol] + Torasemide [extracellular]
   Evidence: PMID 9474471 Closed in the default model.

505. uptake of torasemide into enterocytes via antiport
   HCO3- [cytosol] + Torasemide [extracellular] -> HCO3- [extracellular] + Torasemide [cytosol] Closed in the default model.

506. TMDitr
   Torasemide [cytosol] -> Torasemide [endoplasmic reticulum] Closed in the default model.

507. tolyl methylhydroxylation of torasemide in hepatocytes, EC 1.14.13.-
   H+ + NADPH + O2 + Torasemide -> H2O + NADP+ + Torasemide-M1  (endoplasmic reticulum)
   Genes: CYP2C9
   Evidence: PMID 7891318, 9474471, 15592327, 16969365, 19442083 Closed in the default model.

508. oxidation of torasemide-M1 to M5 in hepatocytes, EC 1.14.13.-
   O2 + Torasemide-M1 -> H+ + H2O + Torasemide-M5  (endoplasmic reticulum)
   Genes: CYP2C9
   Evidence: PMID 7891318, 9474471, 15592327, 16969365, 19442083 Closed in the default model.

509. TMDM1itr
   Torasemide-M1 [endoplasmic reticulum] -> Torasemide-M1 [cytosol] Closed in the default model.

510. hydroxylation of torasemide to torasemide-M3 in hepatocytes
   H+ + NADPH + O2 + Torasemide -> H2O + NADP+ + Torasemide-M3  (endoplasmic reticulum)
   Evidence: PMID 7891318, 9474471, 15592327, 16969365, 19442083 Closed in the default model.

511. uptake of torasemide into hepatocytes via OAT1
   AKG [cytosol] + Na+ [extracellular] + Torasemide [extracellular] -> AKG [extracellular] + Na+ [cytosol] + Torasemide [cytosol]
   Genes: SLC22A6
   Evidence: PMID 15039295, 16934049, 15592327, 10919840 Closed in the default model.

512. uptake of torasemide into enterocytes via diffusion
   Torasemide [extracellular] -> Torasemide [cytosol] Closed in the default model.

513. efflux of losartan by P-gp from the enterocytes into lumen, EC 3.6.3.44
   ATP [cytosol] + H2O [cytosol] + Losartan [cytosol] -> ADP [cytosol] + H+ [cytosol] + Pi [cytosol] + Losartan [extracellular]
   Genes: ABCB1
   Evidence: PMID 20103563 Closed in the default model.

514. uptake of losartan via diffusion into enterocytes
   Losartan [extracellular] -> Losartan [cytosol]
   Evidence: PMID 10725273, 18824524 Closed in the default model.

515. LSTNitr
   Losartan [cytosol] -> Losartan [endoplasmic reticulum] Closed in the default model.

516. formation of losartan-N1-glucuronide in hepatocytes, EC 2.4.1.17
   UDP-glucuronate + Losartan -> UDP + Losartan-N1-glucuronide  (endoplasmic reticulum)
   Genes: UGT1A10
   Evidence: PMID 18378273 Closed in the default model.

517. oxidation of losartan to Losartan-M1 in hepatocytes, EC 1.14.13.-
   H+ + NADPH + O2 + Losartan -> H2O + NADP+ + Losartan-M1  (endoplasmic reticulum)
   Genes: CYP2C9 or CYP3A4
   Evidence: PMID 16029066, 1352222, 18378273 Closed in the default model.

518. oxidation of losartan to Losartan-M2 in hepatocytes, EC 1.14.13.-
   H+ + NADPH + O2 + Losartan -> H2O + NADP+ + Losartan-M2  (endoplasmic reticulum)
   Genes: CYP2C9 or CYP3A4
   Evidence: PMID 16029066, 1352222, 18378273 Closed in the default model.

519. oxidation of losartan to Losartan-M5 in hepatocytes, EC 1.14.13.-
   H+ + NADPH + O2 + Losartan -> H2O + NADP+ + Losartan-M5  (endoplasmic reticulum)
   Genes: CYP2C9 or CYP3A4
   Evidence: PMID 16029066, 1352222, 18378273 Closed in the default model.

520. glucuronidation of losartan to losartan-M7/Losartan-N2-glucuronide in hepatocytes, EC 2.4.1.17
   UDP-glucuronate + Losartan -> UDP + Losartan-N2-glucuronide / Losartan-M7  (endoplasmic reticulum)
   Genes: UGT2B7 or UGT2B17 or UGT1A9 or UGT1A1 or UGT1A8 or UGT1A10 or UGT1A3 or UGT1A7 or UGT1A4
   Evidence: PMID 16029066, 1352222, 18378273 Closed in the default model.

521. LSTNM7itr
   Losartan-N2-glucuronide / Losartan-M7 [endoplasmic reticulum] -> Losartan-N2-glucuronide / Losartan-M7 [cytosol] Closed in the default model.

522. reconversion of open acid form to lactone form of lovastatin
   ATP + lovastatin-hydroxyacid form -> AMP + PPi + lovastatin lactone form  (cytosol)
   Evidence: PMID 11560866, 7905377, 11950779

523. conversion of pro-durg lovastatin to active hydroxyacid form in hepatocytes, EC 3.1.1.2
   H2O + lovastatin lactone form -> H+ + lovastatin-hydroxyacid form  (cytosol)
   Genes: PON3
   Evidence: PMID 9929499, 15772423, 1929403

524. efflux of lovastatin acid by P-gp from the enterocytes into lumen, EC 3.6.3.44
   ATP [cytosol] + H2O [cytosol] + lovastatin-hydroxyacid form [cytosol] -> ADP [cytosol] + H+ [cytosol] + Pi [cytosol] + lovastatin-hydroxyacid form [extracellular]
   Genes: ABCB1
   Evidence: PMID 20103563 Closed in the default model.

525. LVSTACIDitr
   lovastatin-hydroxyacid form [cytosol] -> lovastatin-hydroxyacid form [endoplasmic reticulum] Closed in the default model.

526. hydroxylation of lovastatin-hydroxyacid form to 6-beta-hydroxy-lovastatin-acid form, EC 1.14.13.-, 1.14.14.1
   H+ + NADPH + O2 + lovastatin-hydroxyacid form -> H2O + NADP+ + 6'-beta-hydroxy-lovastatin-acid form  (endoplasmic reticulum)
   Genes: CYP3A5 or CYP2C8 or CYP3A4
   Evidence: PMID 15998357 Closed in the default model.

527. 6HLVSTACIDitr
   6'-beta-hydroxy-lovastatin-acid form [endoplasmic reticulum] -> 6'-beta-hydroxy-lovastatin-acid form [cytosol] Closed in the default model.

528. hydroxylation of lovastatin-hydroxyacid form to 6-beta-hydroxy-lovastatin-acid form, EC 1.14.13.-, 1.14.14.1
   H+ + NADPH + O2 + lovastatin-hydroxyacid form -> 2 H2O + NADP+ + 6'-exomethylene-lovastatin-acid form  (endoplasmic reticulum)
   Genes: CYP3A5 or CYP2C8 or CYP3A4
   Evidence: PMID 15998357 Closed in the default model.

529. 6MELVACIDitr
   6'-exomethylene-lovastatin-acid form [endoplasmic reticulum] -> 6'-exomethylene-lovastatin-acid form [cytosol] Closed in the default model.

530. efflux of lovastatin lactone by P-gp from the enterocytes into lumen, EC 3.6.3.44
   ATP [cytosol] + H2O [cytosol] + lovastatin lactone form [cytosol] -> ADP [cytosol] + H+ [cytosol] + Pi [cytosol] + lovastatin lactone form [extracellular]
   Genes: ABCB1
   Evidence: PMID 20103563 Closed in the default model.

531. uptake of lovastatin by enterocytes
   lovastatin lactone form [extracellular] <-> lovastatin lactone form [cytosol]
   Evidence: PMID 16714062

532. LVSTitr
   lovastatin lactone form [cytosol] <-> lovastatin lactone form [endoplasmic reticulum]

533. oxidation of lovastatin to 3-hydroxy-lovastatin in hepatocytes, EC 1.14.13.-, 1.14.14.1
   H+ + NADPH + O2 + lovastatin lactone form -> H2O + NADP+ + 3''-hydroxy-lovastatin lactone form  (endoplasmic reticulum)
   Genes: CYP3A5 or CYP2C8 or CYP3A4
   Evidence: PMID 1929403, 15998357, 11029845

534. 3HLVSTitr
   3''-hydroxy-lovastatin lactone form [endoplasmic reticulum] <-> 3''-hydroxy-lovastatin lactone form [cytosol]

535. oxidation of lovastatin to 6-beta-hydroxy-lovastatin in hepatocytes, EC 1.14.13.-, 1.14.14.1
   H+ + NADPH + O2 + lovastatin lactone form -> H2O + NADP+ + 6'-beta-hydroxy-lovastatin lactone form  (endoplasmic reticulum)
   Genes: CYP3A5 or CYP2C8 or CYP3A4
   Evidence: PMID 1929403, 15998357, 11029845 Closed in the default model.

536. 6HLVSTitr
   6'-beta-hydroxy-lovastatin lactone form [endoplasmic reticulum] -> 6'-beta-hydroxy-lovastatin lactone form [cytosol] Closed in the default model.

537. oxidation of lovastatin to 6-exomethylene-lovastatin in hepatocytes, EC 1.14.13.-, 1.14.14.1
   H+ + NADPH + O2 + lovastatin lactone form -> 2 H2O + NADP+ + 6'-exomethylene-lovastatin lactone form  (endoplasmic reticulum)
   Genes: CYP3A5 or CYP2C8 or CYP3A4
   Evidence: PMID 1929403, 15998357, 11029845 Closed in the default model.

538. 6MELVSTitr
   6'-exomethylene-lovastatin lactone form [endoplasmic reticulum] -> 6'-exomethylene-lovastatin lactone form [cytosol] Closed in the default model.

539. efflux of midazolam-glucuronide into hepatic vein
   Midazolam-glucuronide [cytosol] -> Midazolam-glucuronide [extracellular]
   Evidence: PMID 18256203, 7199324 Closed in the default model.

540. uptake of midazolam by enterocytes
   Midazolam [extracellular] -> Midazolam [cytosol]
   Evidence: PMID 17498391 Closed in the default model.

541. efflux of midazolam by P-gp from the enterocytes into lumen, EC 3.6.3.44
   ATP [cytosol] + H2O [cytosol] + Midazolam [cytosol] -> ADP [cytosol] + H+ [cytosol] + Pi [cytosol] + Midazolam [extracellular]
   Genes: ABCB1
   Evidence: PMID 12751631 Closed in the default model.

542. MDZitr
   Midazolam [cytosol] -> Midazolam [endoplasmic reticulum] Closed in the default model.

543. MDZGLChr
   UDP-glucuronate + Midazolam -> UDP + Midazolam-glucuronide  (endoplasmic reticulum) Closed in the default model.

544. MDZGLCitr
   Midazolam-glucuronide [endoplasmic reticulum] -> Midazolam-glucuronide [cytosol] Closed in the default model.

545. pravastatin efflux into lumen for excretion into feces
   ATP [cytosol] + H2O [cytosol] + pravastatin [cytosol] -> ADP [cytosol] + H+ [cytosol] + Pi [cytosol] + pravastatin [extracellular]
   Genes: ABCC2 or ABCG2
   Evidence: PMID 17177112
   Rhea 63909, 63908 Closed in the default model.

546. uptake of pravastatin by enterocytes via proton coupled mechanism
   H+ [extracellular] + pravastatin [extracellular] <-> H+ [cytosol] + pravastatin [cytosol]
   Evidence: PMID 11192473, 1680649, 11192473

547. pravastatin exit into portal blood
   pravastatin [cytosol] -> pravastatin [extracellular]
   Evidence: PMID 11192473 Closed in the default model.

548. uptake of pravastatin by enterocytes
   HCO3- [cytosol] + pravastatin [extracellular] -> HCO3- [extracellular] + pravastatin [cytosol]
   Genes: SLCO2B1
   Evidence: PMID 12724351 Closed in the default model.

549. PVSitr
   pravastatin [cytosol] <-> pravastatin [endoplasmic reticulum]

550. glucuronidation of pravastatin in hepatocytes
   UDP-glucuronate + pravastatin -> H+ + UDP + pravastatin glucuronide  (endoplasmic reticulum)
   Evidence: PMID 1680649, 11950779 Closed in the default model.

551. PVSGLUCitr
   pravastatin glucuronide [endoplasmic reticulum] -> pravastatin glucuronide [cytosol] Closed in the default model.

552. efflux of pravastatin glucuronide into bile
   ATP [cytosol] + H2O [cytosol] + pravastatin glucuronide [cytosol] -> ADP [cytosol] + H+ [cytosol] + Pi [cytosol] + pravastatin glucuronide [extracellular]
   Genes: ABCC2 or ABCB11 or ABCG2
   Evidence: PMID 16714062, 17177112 Closed in the default model.

553. exit of pravastatin glucuronide into hepatic vein
   pravastatin glucuronide [cytosol] -> pravastatin glucuronide [extracellular]
   Evidence: PMID 1680649, 11192473, 9804052, 16714062, 18563955 Closed in the default model.

554. formation of triol metabolite of pravastatin in hepatocytes, EC 1.14.13.-
   2 H+ + 2 NADPH + 2 O2 + pravastatin -> H2O2 + 2 NADP+ + triol metabolite of pravastatin  (endoplasmic reticulum)
   Genes: CYP3A4
   Evidence: PMID 9929499, 1680649, 9804052, 11192474 Closed in the default model.

555. TRIPVSitr
   triol metabolite of pravastatin [endoplasmic reticulum] -> triol metabolite of pravastatin [cytosol] Closed in the default model.

556. efflux of triol metabolite of pravastatin into bile
   ATP [cytosol] + H2O [cytosol] + triol metabolite of pravastatin [cytosol] -> ADP [cytosol] + H+ [cytosol] + Pi [cytosol] + triol metabolite of pravastatin [extracellular]
   Genes: ABCC2 or ABCB11 or ABCG2
   Evidence: PMID 16714062, 17177112 Closed in the default model.

557. exit of triol metabolite of pravastatin into hepatic vein
   triol metabolite of pravastatin [cytosol] -> triol metabolite of pravastatin [extracellular]
   Evidence: PMID 1680649, 11192473, 9804052, 16714062, 18563955 Closed in the default model.

558. efflux of simvastatin dihydroxy acid form into bile
   ATP [cytosol] + H2O [cytosol] + simvastatin dihydroxy acid form [cytosol] -> ADP [cytosol] + H+ [cytosol] + Pi [cytosol] + simvastatin dihydroxy acid form [extracellular]
   Genes: ABCB1 Closed in the default model.

559. beta-glucuronidation of simvastatin-acyl-glucuronide to simvastatin dihydroxy acid form, EC 3.2.1.31
   H2O + simvastatin-acyl-glucuronide -> glucuronate + H+ + simvastatin dihydroxy acid form  (endoplasmic reticulum)
   Genes: GUSB
   Evidence: PMID 11950779

560. glucuronidation of the open acid form of simvastatin, EC 2.4.1.17
   UDP-glucuronate + simvastatin dihydroxy acid form -> UDP + simvastatin-acyl-glucuronide  (endoplasmic reticulum)
   Genes: UGT1A1 or UGT1A3
   Evidence: PMID 11950779

561. spontaneous conversion of glucuronide to lactone form of simvastatin
   simvastatin-acyl-glucuronide -> glucuronate + simvastatin lactone form  (endoplasmic reticulum)
   Evidence: PMID 11950779 Closed in the default model.

562. SMVitr
   simvastatin lactone form [cytosol] <-> simvastatin lactone form [endoplasmic reticulum]

563. efflux of simvastatin dihydroxy acid form into hepatic vein
   simvastatin dihydroxy acid form [cytosol] -> simvastatin dihydroxy acid form [extracellular]
   Evidence: PMID 1971563 Closed in the default model.

564. efflux of simvastatin by P-gp from the enterocytes into lumen, EC 3.6.3.44
   ATP [cytosol] + H2O [cytosol] + simvastatin lactone form [cytosol] -> ADP [cytosol] + H+ [cytosol] + Pi [cytosol] + simvastatin lactone form [extracellular]
   Genes: ABCB1
   Evidence: PMID 15616150 Closed in the default model.

565. uptake of simvastatin by enterocytes
   simvastatin lactone form [extracellular] <-> simvastatin lactone form [cytosol]
   Evidence: PMID 16714062

566. conversion of simvastatin pro-drug to active form, EC 3.1.1.2
   H2O + simvastatin lactone form -> H+ + simvastatin dihydroxy acid form  (cytosol)
   Genes: PON3
   Evidence: PMID 1976071, 9321523, 1971563, 11950779

567. conversion of open acid form to lactone form of simvastatin
   ATP + simvastatin dihydroxy acid form -> AMP + PPi + simvastatin lactone form  (cytosol)
   Evidence: PMID 11950779

568. SMVACIDitr
   simvastatin dihydroxy acid form [cytosol] -> simvastatin dihydroxy acid form [endoplasmic reticulum] Closed in the default model.

569. uptake of simvastatin by hepatocytes
   HCO3- [cytosol] + simvastatin lactone form [extracellular] -> HCO3- [extracellular] + simvastatin lactone form [cytosol]
   Genes: SLCO1B1
   Evidence: PMID 21245207, 19785645, 21942630 Closed in the default model.

570. uptake of tacrolimus by enterocytes
   Tacrolimus [extracellular] -> Tacrolimus [cytosol]
   Evidence: PMID 12676880 Closed in the default model.

571. efflux of tacrolimus into intestinal lumen by P-gp
   ATP [cytosol] + H2O [cytosol] + Tacrolimus [cytosol] -> ADP [cytosol] + H+ [cytosol] + Pi [cytosol] + Tacrolimus [extracellular]
   Genes: ABCB1 Closed in the default model.

572. TACRitr
   Tacrolimus [cytosol] -> Tacrolimus [endoplasmic reticulum] Closed in the default model.

Subsystem: Drug metabolism